One subsystem of Path2Models BMID000000141212, a genome-scale metabolic model of Listeria monocytogenes serotype 1/2a (strain 08-5923): 22 reactions and 61 genes.
The model assigns no subsystems; reactions are grouped by the KEGG pathway of their KEGG reaction, so a group may be only a fragment of its pathway. Arrows are two-way because the pipeline did not curate directions.

reaction | equation | compartment | EC | gene rule | PMID
D-fructose-1,6-bisphosphate D-glyceraldehyde-3-phosphate-lyase (glycerone-phosphate-forming) | D-fructofuranose 1,6-bisphosphate(4-) <=> D-glyceraldehyde 3-phosphate + glycerone phosphate | intracellular | 4.1.2.13 | LM5923_0393 or LM5923_2287 or LM5923_2288 or LM5923_2700 or MetaCyc_GH7Z_2762_MONOMER | -
D-glyceraldehyde-3-phosphate aldose-ketose-isomerase | glycerone phosphate <=> D-glyceraldehyde 3-phosphate | intracellular | 5.3.1.1 | LM5923_0380 or LM5923_2601 or MetaCyc_GH7Z_2662_MONOMER | -
D-Fructose 1-phosphate D-glyceraldehyde-3-phosphate-lyase | D-glyceraldehyde + glycerone phosphate <=> D-fructofuranose 1-phosphate(2-) | intracellular | 4.1.2.13 | LM5923_0393 or LM5923_2287 or LM5923_2288 or LM5923_2700 | -
Protein-N(pai)-phosphohistidine:sugar N(pai)-phosphotransferase | 2 H(+) + Protein histidine + D-fructofuranose 1-phosphate(2-) <=> beta-D-fructofuranose + Protein N(pi)-phospho-L-histidine | intracellular | 2.7.1.69 | LM5923_0126 or LM5923_0391 or LM5923_0392 or LM5923_0431 or LM5923_0432 or LM5923_0433 or LM5923_0458 or LM5923_0459 or LM5923_0460 or LM5923_0658 or LM5923_2289 or LM5923_2290 or LM5923_2291 or LM5923_2483 | -
Protein-N(pai)-phosphohistidine:sugar N(pai)-phosphotransferase | 2 H(+) + Protein histidine + D-sorbitol-6-phosphate <=> D-mannitol + Protein N(pi)-phospho-L-histidine | intracellular | 2.7.1.69 | LM5923_0060 or LM5923_0062 | -
Protein-N(pai)-phosphohistidine:sugar N(pai)-phosphotransferase | 2 H(+) + D-mannopyranose 6-phosphate(2-) + Protein histidine <=> D-mannopyranose + Protein N(pi)-phospho-L-histidine | intracellular | 2.7.1.69 | LM5923_0816 or LM5923_0817 or LM5923_0818 or LM5923_0819 or LM5923_2150 or LM5923_2153 or LM5923_2154 or LM5923_2155 or LM5923_2869 or LM5923_2870 or LM5923_2871 or LM5923_2947 or LM5923_2948 or LM5923_2949 or LM5923_2950 | -
Protein-N(pai)-phosphohistidine:sugar N(pai)-phosphotransferase | 2 H(+) + D-glucitol 6-phosphate + Protein histidine <=> D-glucitol + Protein N(pi)-phospho-L-histidine | intracellular | 2.7.1.69 | LM5923_0569 or LM5923_0570 or LM5923_0571 | -
D-Glucitol:NAD+ 2-oxidoreductase | H(+) + NADH(2-) + beta-D-fructofuranose <=> D-glucitol + NAD(+) | intracellular | 1.1.1.12, 1.1.1.14, 1.1.1.15, 1.1.1.9 | LM5923_0196 or LM5923_0197 or LM5923_0528 | -
ATP:D-mannose 6-phosphotransferase | H(+) + D-mannopyranose 6-phosphate(2-) + ADP <=> D-mannopyranose + ATP | intracellular | 2.7.1.1, 2.7.1.7 | LM5923_0816 or LM5923_0817 or LM5923_0818 or LM5923_0819 or LM5923_2150 or LM5923_2153 or LM5923_2154 or LM5923_2155 or LM5923_2869 or LM5923_2870 or LM5923_2871 or LM5923_2947 or LM5923_2948 or LM5923_2949 or LM5923_2950 | -
ATP:D-fructose 6-phosphotransferase | H(+) + ADP + beta-D-fructofuranose 6-phosphate(2-) <=> beta-D-fructofuranose + ATP | intracellular | 2.7.1.1, 2.7.1.4 | LM5923_0847 | -
ATP:D-fructose 1-phosphotransferase | H(+) + ADP + D-fructofuranose 1-phosphate(2-) <=> beta-D-fructofuranose + ATP | intracellular | 2.7.1.3 | LM5923_0126 or LM5923_0391 or LM5923_0392 or LM5923_0431 or LM5923_0432 or LM5923_0433 or LM5923_0458 or LM5923_0459 or LM5923_0460 or LM5923_0658 or LM5923_2289 or LM5923_2290 or LM5923_2291 or LM5923_2483 | -
ATP:D-fructose-1-phosphate 6-phosphotransferase | H(+) + D-fructofuranose 1,6-bisphosphate(4-) + ADP <=> ATP + D-fructofuranose 1-phosphate(2-) | intracellular | 2.7.1.56 | LM5923_2248 or LM5923_2484 or MetaCyc_GH7Z_2526_MONOMER | -
L-Rhamnulose-1-phosphate lactaldehyde-lyase | (S)-lactaldehyde + glycerone phosphate <=> L-rhamnulose 1-phosphate(2-) | intracellular | 4.1.2.19 | LM5923_0011 or MetaCyc_GH7Z_11_MONOMER | -
ATP:L-rhamnulose 1-phosphotransferase | H(+) + L-rhamnulose 1-phosphate(2-) + ADP <=> L-rhamnulose + ATP | intracellular | 2.7.1.5 | LM5923_0009 or MetaCyc_GH7Z_10_MONOMER | -
L-Rhamnose ketol-isomerase | L-rhamnulose <=> L-rhamnopyranose | intracellular | 5.3.1.14 | LM5923_0010 or MetaCyc_GH7Z_10_MONOMER | -
R02438 | L-rhamnofuranose <=> L-rhamnopyranose | intracellular | - | - | -
L-Fuculose-1-phosphate lactaldehyde-lyase | (S)-lactaldehyde + glycerone phosphate <=> L-fuculose 1-phosphate(2-) | intracellular | 4.1.2.17 | LM5923_2247 | -
ATP:D-fructose-6-phosphate 1-phosphotransferase | H(+) + D-fructofuranose 1,6-bisphosphate(4-) + ADP <=> ATP + beta-D-fructofuranose 6-phosphate(2-) | intracellular | 2.7.1.11 | LM5923_1669 or LM5923_0864 or MetaCyc_GH7Z_1677_MONOMER | -
D-Fructose-1,6-bisphosphate 1-phosphohydrolase | H2O + D-fructofuranose 1,6-bisphosphate(4-) <=> beta-D-fructofuranose 6-phosphate(2-) + phosphate | intracellular | 3.1.3.11 | LM5923_0864 or LM5923_1669 or MetaCyc_GH7Z_869_MONOMER | -
D-mannose-6-phosphate aldose-ketose-isomerase | beta-D-fructofuranose 6-phosphate(2-) <=> D-mannopyranose 6-phosphate(2-) | intracellular | 5.3.1.8 | LM5923_2264 | -
D-mannose 6-phosphate 1,6-phosphomutase | alpha-D-mannose 1-phosphate(2-) <=> D-mannopyranose 6-phosphate(2-) | intracellular | 5.4.2.8 | LM5923_0898 | -
diphosphate:D-fructose-6-phosphate 1-phosphotransferase | H(+) + D-fructofuranose 1,6-bisphosphate(4-) + phosphate <=> diphosphate(3-) + beta-D-fructofuranose 6-phosphate(2-) | intracellular | 2.7.1.90 | LM5923_0864 or LM5923_1669 or MetaCyc_GH7Z_1677_MONOMER | -

Genes: LM5923_0393, LM5923_2287, LM5923_2288, LM5923_2700, MetaCyc_GH7Z_2762_MONOMER, LM5923_0380, LM5923_2601, MetaCyc_GH7Z_2662_MONOMER, LM5923_1669, LM5923_0864, MetaCyc_GH7Z_1677_MONOMER, MetaCyc_GH7Z_869_MONOMER, LM5923_0126, LM5923_0391, LM5923_0392, LM5923_0431, LM5923_0432, LM5923_0433, LM5923_0458, LM5923_0459, LM5923_0460, LM5923_0658, LM5923_2289, LM5923_2290, LM5923_2291, LM5923_2483, LM5923_0196, LM5923_0197, LM5923_0528, LM5923_0060, LM5923_0062, LM5923_0816, LM5923_0817, LM5923_0818, LM5923_0819, LM5923_2150, LM5923_2153, LM5923_2154, LM5923_2155, LM5923_2869, LM5923_2870, LM5923_2871, LM5923_2947, LM5923_2948, LM5923_2949, LM5923_2950, LM5923_0847, LM5923_2264, LM5923_0898, LM5923_0569, LM5923_0570, LM5923_0571, LM5923_2248, LM5923_2484, MetaCyc_GH7Z_2526_MONOMER, LM5923_0010, MetaCyc_GH7Z_10_MONOMER, LM5923_0009, LM5923_0011, MetaCyc_GH7Z_11_MONOMER, LM5923_2247

Subsystem: Fructose and mannose metabolism